One subsystem of EMBL GEMs Capnocytophaga ochracea DSM 7271, a genome-scale metabolic model of Capnocytophaga ochracea DSM 7271: 101 reactions and 11 genes.
The model file names no subsystems; reactions are grouped by the subsystem or pathway that their identifiers have in BiGG, VMH, KEGG or MetaCyc, so a group may be only a fragment of its pathway.

reaction | equation | compartment | EC | gene rule | PMID
Lysophospholipase L2 (2-acylglycerophosphotidate, n-C12:0) | 2-dodecanoyl-sn-glycerol 3-phosphate + H2O => Dodecanoate (n-C12:0) + Glycerol 3-phosphate + 2 H+ | cytosol | 3.1.1.5 | COCH_RS00930 | -
2-acyl-glycerophospho-glycerol acyltransferase (n-C12:0) | 2-Acyl-sn-glycero-3-phosphoglycerol (n-C12:0) + ATP + Dodecanoate (n-C12:0) => AMP + Phosphatidylglycerol (didodecanoyl, n-C12:0) + Diphosphate | cytosol | - | - | -
Glycerol-3-phosphate acyltransferase (C12:0) | Dodecanoyl-ACP (n-C12:0ACP) + Glycerol 3-phosphate => 1-dodecanoyl-sn-glycerol 3-phosphate + Acyl carrier protein | cytosol | 2.3.1.15 | - | -
1-tetradecanoyl-sn-glycerol 3-phosphate O-acyltransferase (n-C12:0) | 1-dodecanoyl-sn-glycerol 3-phosphate + Dodecanoyl-ACP (n-C12:0ACP) => Acyl carrier protein + 1,2-didodecanoyl-sn-glycerol 3-phosphate | cytosol | 2.3.1.51 | COCH_RS01935 or COCH_RS01995 or COCH_RS02495 | -
CDP-diacylglycerol synthetase (n-C12:0) | CTP + H+ + 1,2-didodecanoyl-sn-glycerol 3-phosphate => CDP-1,2-didodecanoylglycerol + Diphosphate | cytosol | 2.7.7.41 | COCH_RS07960 or COCH_RS09335 | -
Phosphatidylglycerol synthase (n-C12:0) | CDP-1,2-didodecanoylglycerol + Glycerol 3-phosphate => CMP + H+ + Phosphatidylglycerophosphate (didodecanoyl, n-C12:0) | cytosol | 2.7.8.5 | - | -
Phosphatidylserine syntase (n-C12:0) | CDP-1,2-didodecanoylglycerol + L-Serine => CMP + H+ + Phosphatidylserine (didodecanoyl, n-C12:0) | cytosol | 2.7.8.8 | WP_015783072.1 | -
Phosphatidylserine decarboxylase (n-C12:0) | H+ + Phosphatidylserine (didodecanoyl, n-C12:0) => CO2 + Phosphatidylethanolamine (didodecanoyl, n-C12:0) | cytosol | 4.1.1.65 | COCH_RS10085 | -
Glycerol-3-phosphate acyltransferase (C14:0) | Glycerol 3-phosphate + Myristoyl-ACP (n-C14:0ACP) => 1-tetradecanoyl-sn-glycerol 3-phosphate + Acyl carrier protein | cytosol | 2.3.1.15 | - | -
1-tetradecanoyl-sn-glycerol 3-phosphate O-acyltransferase (n-C14:0) | 1-tetradecanoyl-sn-glycerol 3-phosphate + Myristoyl-ACP (n-C14:0ACP) => Acyl carrier protein + 1,2-ditetradecanoyl-sn-glycerol 3-phosphate | cytosol | 2.3.1.51 | COCH_RS01935 or COCH_RS02495 | -
CDP-diacylglycerol synthetase (n-C14:0) | CTP + H+ + 1,2-ditetradecanoyl-sn-glycerol 3-phosphate => CDP-1,2-ditetradecanoylglycerol + Diphosphate | cytosol | 2.7.7.41 | COCH_RS07960 or COCH_RS09335 | -
Phosphatidylglycerol synthase (n-C14:0) | CDP-1,2-ditetradecanoylglycerol + Glycerol 3-phosphate => CMP + H+ + Phosphatidylglycerophosphate (ditetradecanoyl, n-C14:0) | cytosol | - | - | -
Phosphatidylserine syntase (n-C14:0) | CDP-1,2-ditetradecanoylglycerol + L-Serine => CMP + H+ + Phosphatidylserine (ditetradecanoyl, n-C14:0) | cytosol | - | WP_015783072.1 | -
Phosphatidylserine decarboxylase (n-C14:0) | H+ + Phosphatidylserine (ditetradecanoyl, n-C14:0) => CO2 + Phosphatidylethanolamine (ditetradecanoyl, n-C14:0) | cytosol | - | COCH_RS10085 | -
Glycerol-3-phosphate acyltransferase (C14:1) | Glycerol 3-phosphate + Cis-tetradec-7-enoyl-[acyl-carrier protein] (n-C14:1) => 1-tetradec-7-enoyl-sn-glycerol 3-phosphate + Acyl carrier protein | cytosol | 2.3.1.15 | - | -
1-tetradec-7-enoyl-sn-glycerol 3-phosphate O-acyltransferase (n-C14:1) | 1-tetradec-7-enoyl-sn-glycerol 3-phosphate + Cis-tetradec-7-enoyl-[acyl-carrier protein] (n-C14:1) => Acyl carrier protein + 1,2-ditetradec-7-enoyl-sn-glycerol 3-phosphate | cytosol | 2.3.1.51 | COCH_RS01935 or COCH_RS02495 | -
CDP-diacylglycerol synthetase (n-C14:1) | CTP + H+ + 1,2-ditetradec-7-enoyl-sn-glycerol 3-phosphate => CDP-1,2-ditetradec-7-enoylglycerol + Diphosphate | cytosol | 2.7.7.41 | COCH_RS07960 | -
Phosphatidylglycerol synthase (n-C14:1) | CDP-1,2-ditetradec-7-enoylglycerol + Glycerol 3-phosphate => CMP + H+ + Phosphatidylglycerophosphate (ditetradec-7-enoyl, n-C14:1) | cytosol | - | - | -
Phosphatidylserine syntase (n-C14:1) | CDP-1,2-ditetradec-7-enoylglycerol + L-Serine => CMP + H+ + Phosphatidylserine (ditetradec-7-enoyl, n-C14:1) | cytosol | - | - | -
Phosphatidylserine decarboxylase (n-C14:1) | H+ + Phosphatidylserine (ditetradec-7-enoyl, n-C14:1) => CO2 + Phosphatidylethanolamine (ditetradec-7-enoyl, n-C14:1) | cytosol | - | COCH_RS10085 | -
Glycerol-3-phosphate acyltransferase (C16:0) | Glycerol 3-phosphate + Palmitoyl-ACP (n-C16:0ACP) => 1-hexadecanoyl-sn-glycerol 3-phosphate + Acyl carrier protein | cytosol | 2.3.1.15 | - | -
1-hexadecanoyl-sn-glycerol 3-phosphate O-acyltransferase (n-C16:0) | 1-hexadecanoyl-sn-glycerol 3-phosphate + Palmitoyl-ACP (n-C16:0ACP) => Acyl carrier protein + 1,2-dihexadecanoyl-sn-glycerol 3-phosphate | cytosol | 2.3.1.51 | COCH_RS01935 or COCH_RS01995 or COCH_RS02495 | -
CDP-diacylglycerol synthetase (n-C16:0) | CTP + H+ + 1,2-dihexadecanoyl-sn-glycerol 3-phosphate => CDP-1,2-dihexadecanoylglycerol + Diphosphate | cytosol | 2.7.7.41 | COCH_RS07960 or COCH_RS09335 | -
Phosphatidylglycerol synthase (n-C16:0) | CDP-1,2-dihexadecanoylglycerol + Glycerol 3-phosphate => CMP + H+ + Phosphatidylglycerophosphate (dihexadecanoyl, n-C16:0) | cytosol | 2.7.8.5 | - | -
Phosphatidylserine syntase (n-C16:0) | CDP-1,2-dihexadecanoylglycerol + L-Serine => CMP + H+ + Phosphatidylserine (dihexadecanoyl, n-C16:0) | cytosol | 2.7.8.8 | WP_015783072.1 | -
Phosphatidylserine decarboxylase (n-C16:0) | H+ + Phosphatidylserine (dihexadecanoyl, n-C16:0) => CO2 + Phosphatidylethanolamine (dihexadecanoyl, n-C16:0) | cytosol | 4.1.1.65 | COCH_RS10085 | -
Glycerol-3-phosphate acyltransferase (C16:1) | Glycerol 3-phosphate + Cis-hexadec-9-enoyl-[acyl-carrier protein] (n-C16:1) => 1-hexadec-9-enoyl-sn-glycerol 3-phosphate + Acyl carrier protein | cytosol | 2.3.1.15 | - | -
1-hexadec-7-enoyl-sn-glycerol 3-phosphate O-acyltransferase (n-C16:1) | 1-hexadec-9-enoyl-sn-glycerol 3-phosphate + Cis-hexadec-9-enoyl-[acyl-carrier protein] (n-C16:1) => Acyl carrier protein + 1,2-dihexadec-9-enoyl-sn-glycerol 3-phosphate | cytosol | 2.3.1.51 | COCH_RS01935 or COCH_RS01995 or COCH_RS02495 | -
CDP-diacylglycerol synthetase (n-C16:1) | CTP + H+ + 1,2-dihexadec-9-enoyl-sn-glycerol 3-phosphate => CDP-1,2-dihexadec-9-enoylglycerol + Diphosphate | cytosol | 2.7.7.41 | COCH_RS07960 or COCH_RS09335 | -
Phosphatidylglycerol synthase (n-C16:1) | CDP-1,2-dihexadec-9-enoylglycerol + Glycerol 3-phosphate => CMP + H+ + Phosphatidylglycerophosphate (dihexadec-9-enoyl, n-C16:1) | cytosol | 2.7.8.5 | - | -
Phosphatidylserine syntase (n-C16:1) | CDP-1,2-dihexadec-9-enoylglycerol + L-Serine => CMP + H+ + Phosphatidylserine (dihexadec-9-enoyl, n-C16:1) | cytosol | 2.7.8.8 | WP_015783072.1 | -
Phosphatidylserine decarboxylase (n-C16:1) | H+ + Phosphatidylserine (dihexadec-9-enoyl, n-C16:1) => CO2 + Phosphatidylethanolamine (dihexadec-9enoyl, n-C16:1) | cytosol | 4.1.1.65 | COCH_RS10085 | -
Glycerol-3-phosphate acyltransferase (C18:0) | Glycerol 3-phosphate + Octadecanoyl-ACP (n-C18:0ACP) => 1-octadecanoyl-sn-glycerol 3-phosphate + Acyl carrier protein | cytosol | 2.3.1.15 | - | -
1-octadecanoyl-sn-glycerol 3-phosphate O-acyltransferase (n-C18:0) | 1-octadecanoyl-sn-glycerol 3-phosphate + Octadecanoyl-ACP (n-C18:0ACP) => Acyl carrier protein + 1,2-dioctadecanoyl-sn-glycerol 3-phosphate | cytosol | 2.3.1.51 | COCH_RS01935 or COCH_RS01995 or COCH_RS02495 | -
CDP-diacylglycerol synthetase (n-C18:0) | CTP + H+ + 1,2-dioctadecanoyl-sn-glycerol 3-phosphate => CDP-1,2-dioctadecanoylglycerol + Diphosphate | cytosol | 2.7.7.41 | COCH_RS07960 or COCH_RS09335 | -
Phosphatidylglycerol synthase (n-C18:0) | CDP-1,2-dioctadecanoylglycerol + Glycerol 3-phosphate => CMP + H+ + Phosphatidylglycerophosphate (dioctadecanoyl, n-C18:0) | cytosol | 2.7.8.5 | - | -
Phosphatidylglycerol phosphate phosphatase (n-C18:0) | H2O + Phosphatidylglycerophosphate (dioctadecanoyl, n-C18:0) => Phosphatidylglycerol (dioctadecanoyl, n-C18:0) + Phosphate | cytosol | 3.1.3.27 | - | -
Phosphatidylserine syntase (n-C18:0) | CDP-1,2-dioctadecanoylglycerol + L-Serine => CMP + H+ + Phosphatidylserine (dioctadecanoyl, n-C18:0) | cytosol | 2.7.8.8 | WP_015783072.1 | -
Phosphatidylserine decarboxylase (n-C18:0) | H+ + Phosphatidylserine (dioctadecanoyl, n-C18:0) => CO2 + Phosphatidylethanolamine (dioctadecanoyl, n-C18:0) | cytosol | 4.1.1.65 | COCH_RS10085 | -
Glycerol-3-phosphate acyltransferase (C18:1) | Glycerol 3-phosphate + Cis-octadec-11-enoyl-[acyl-carrier protein] (n-C18:1) => 1-octadec-11-enoyl-sn-glycerol 3-phosphate + Acyl carrier protein | cytosol | 2.3.1.15 | - | -
1-octadec-7-enoyl-sn-glycerol 3-phosphate O-acyltransferase (n-C18:1) | 1-octadec-11-enoyl-sn-glycerol 3-phosphate + Cis-octadec-11-enoyl-[acyl-carrier protein] (n-C18:1) => Acyl carrier protein + 1,2-dioctadec-11-enoyl-sn-glycerol 3-phosphate | cytosol | 2.3.1.51 | COCH_RS01935 or COCH_RS01995 or COCH_RS02495 | -
CDP-diacylglycerol synthetase (n-C18:1) | CTP + H+ + 1,2-dioctadec-11-enoyl-sn-glycerol 3-phosphate => CDP-1,2-dioctadec-11-enoylglycerol + Diphosphate | cytosol | 2.7.7.41 | COCH_RS07960 or COCH_RS09335 | -
Phosphatidylglycerol synthase (n-C18:1) | CDP-1,2-dioctadec-11-enoylglycerol + Glycerol 3-phosphate => CMP + H+ + Phosphatidylglycerophosphate (dioctadec-11-enoyl, n-C18:1) | cytosol | 2.7.8.5 | - | -
Phosphatidylserine syntase (n-C18:1) | CDP-1,2-dioctadec-11-enoylglycerol + L-Serine => CMP + H+ + Phosphatidylserine (dioctadec-11-enoyl, n-C18:1) | cytosol | 2.7.8.8 | WP_015783072.1 | -
Phosphatidylserine decarboxylase (n-C18:1) | H+ + Phosphatidylserine (dioctadec-11-enoyl, n-C18:1) => CO2 + Phosphatidylethanolamine (dioctadec-11-enoyl, n-C18:1) | cytosol | 4.1.1.65 | COCH_RS10085 | -
Glycerol-3-phosphate dehydrogenase (NAD) | Glycerol 3-phosphate + NAD+ <=> Dihydroxyacetone phosphate + H+ + NADH | cytosol | 1.1.1.94 | COCH_RS01985 | -
Lysophospholipase L2 (2-acylglycerophosphotidate, n-C14:0) | 2-tetradecanoyl-sn-glycerol 3-phosphate + H2O => Glycerol 3-phosphate + 2 H+ + Tetradecanoate (n-C14:0) | cytosol | 3.1.1.5 | COCH_RS00930 | -
2-acyl-glycerophospho-glycerol acyltransferase (n-C14:0) | 2-Acyl-sn-glycero-3-phosphoglycerol (n-C14:0) + ATP + Tetradecanoate (n-C14:0) => AMP + Phosphatidylglycerol (ditetradecanoyl, n-C14:0) + Diphosphate | cytosol | - | - | -
Lysophospholipase L2 (2-acylglycerophosphotidate, n-C14:1) | 2-tetradec-7-enoyl-sn-glycerol 3-phosphate + H2O => Glycerol 3-phosphate + 2 H+ + Tetradecenoate (n-C14:1) | cytosol | 3.1.1.5 | COCH_RS00930 | -
2-acyl-glycerophospho-glycerol acyltransferase (n-C14:1) | 2-Acyl-sn-glycero-3-phosphoglycerol (n-C14:1) + ATP + Tetradecenoate (n-C14:1) => AMP + Phosphatidylglycerol (ditetradec-7-enoyl, n-C14:1) + Diphosphate | cytosol | - | - | -
Lysophospholipase L2 (2-acylglycerophosphotidate, n-C16:0) | 2-hexadecanoyl-sn-glycerol 3-phosphate + H2O => Glycerol 3-phosphate + 2 H+ + Hexadecanoate (n-C16:0) | cytosol | 3.1.1.5 | COCH_RS00930 | -
2-acyl-glycerophospho-glycerol acyltransferase (n-C16:0) | 2-Acyl-sn-glycero-3-phosphoglycerol (n-C16:0) + ATP + Hexadecanoate (n-C16:0) => AMP + Phosphatidylglycerol (dihexadecanoyl, n-C16:0) + Diphosphate | cytosol | - | - | -
Lysophospholipase L2 (2-acylglycerophosphotidate, n-C16:1) | 2-hexadec-9-enoyl-sn-glycerol 3-phosphate + H2O => Glycerol 3-phosphate + 2 H+ + Hexadecenoate (n-C16:1) | cytosol | - | COCH_RS00930 | -
2-acyl-glycerophospho-glycerol acyltransferase (n-C16:1) | 2-Acyl-sn-glycero-3-phosphoglycerol (n-C16:1) + ATP + Hexadecenoate (n-C16:1) => AMP + Phosphatidylglycerol (dihexadec-9-enoyl, n-C16:1) + Diphosphate | cytosol | - | - | -
Lysophospholipase L2 (2-acylglycerophosphotidate, n-C18:0) | 2-octadecanoyl-sn-glycerol 3-phosphate + H2O => Glycerol 3-phosphate + 2 H+ + Octadecanoate (n-C18:0) | cytosol | 3.1.1.5 | COCH_RS00930 | -
Lysophospholipase L2 (2-acylglycerophosphotidate, n-C18:1) | 2-octadec-11-enoyl-sn-glycerol 3-phosphate + H2O => Glycerol 3-phosphate + 2 H+ + Octadecenoate (n-C18:1) | cytosol | - | COCH_RS00930 | -
2-acyl-glycerophospho-glycerol acyltransferase (n-C18:1) | 2-Acyl-sn-glycero-3-phosphoglycerol (n-C18:1) + ATP + Octadecenoate (n-C18:1) => AMP + Phosphatidylglycerol (dioctadec-11-enoyl, n-C18:1) + Diphosphate | cytosol | - | - | -
Lysophospholipase L2 (2-acylglycerophosphoethanolamine, n-C12:0) | 2-Acyl-sn-glycero-3-phosphoethanolamine (n-C12:0) + H2O => Dodecanoate (n-C12:0) + Sn-Glycero-3-phosphoethanolamine + H+ | cytosol | - | COCH_RS00930 | -
Glycerophosphodiester phosphodiesterase (Glycerophosphoethanolamine) | Sn-Glycero-3-phosphoethanolamine + H2O => Ethanolamine + Glycerol 3-phosphate + H+ | cytosol | 3.1.4.46 | COCH_RS06030 | -
Lysophospholipase L2 (2-acylglycerophosphoethanolamine, n-C14:0) | 2-Acyl-sn-glycero-3-phosphoethanolamine (n-C14:0) + H2O => Sn-Glycero-3-phosphoethanolamine + H+ + Tetradecanoate (n-C14:0) | cytosol | - | COCH_RS00930 | -
Lysophospholipase L2 (2-acylglycerophosphoethanolamine, n-C14:1) | 2-Acyl-sn-glycero-3-phosphoethanolamine (n-C14:1) + H2O => Sn-Glycero-3-phosphoethanolamine + H+ + Tetradecenoate (n-C14:1) | cytosol | - | COCH_RS00930 | -
Lysophospholipase L2 (2-acylglycerophosphoethanolamine, n-C16:0) | 2-Acyl-sn-glycero-3-phosphoethanolamine (n-C16:0) + H2O => Sn-Glycero-3-phosphoethanolamine + H+ + Hexadecanoate (n-C16:0) | cytosol | 3.1.1.5 | COCH_RS00930 | -
Lysophospholipase L2 (2-acylglycerophosphoethanolamine, n-C16:1) | 2-Acyl-sn-glycero-3-phosphoethanolamine (n-C16:1) + H2O => Sn-Glycero-3-phosphoethanolamine + H+ + Hexadecenoate (n-C16:1) | cytosol | - | COCH_RS00930 | -
Lysophospholipase L2 (2-acylglycerophosphoethanolamine, n-C18:0) | 2-Acyl-sn-glycero-3-phosphoethanolamine (n-C18:0) + H2O => Sn-Glycero-3-phosphoethanolamine + H+ + Octadecanoate (n-C18:0) | cytosol | 3.1.1.5 | COCH_RS00930 | -
Lysophospholipase L2 (2-acylglycerophosphoethanolamine, n-C18:1) | 2-Acyl-sn-glycero-3-phosphoethanolamine (n-C18:1) + H2O => Sn-Glycero-3-phosphoethanolamine + H+ + Octadecenoate (n-C18:1) | cytosol | - | COCH_RS00930 | -
Lysophospholipase L2 (2-acylglycerophosphoglycerol, n-C12:0) | 2-Acyl-sn-glycero-3-phosphoglycerol (n-C12:0) + H2O => Dodecanoate (n-C12:0) + Glycerophosphoglycerol + H+ | cytosol | - | COCH_RS00930 | -
Glycerophosphodiester phosphodiesterase (Glycerophosphoglycerol) | Glycerophosphoglycerol + H2O => Glycerol + Glycerol 3-phosphate + H+ | cytosol | 3.1.4.46 | COCH_RS06030 | -
Lysophospholipase L2 (2-acylglycerophosphoglycerol, n-C14:0) | 2-Acyl-sn-glycero-3-phosphoglycerol (n-C14:0) + H2O => Glycerophosphoglycerol + H+ + Tetradecanoate (n-C14:0) | cytosol | - | COCH_RS00930 | -
Lysophospholipase L2 (2-acylglycerophosphoglycerol, n-C14:1) | 2-Acyl-sn-glycero-3-phosphoglycerol (n-C14:1) + H2O => Glycerophosphoglycerol + H+ + Tetradecenoate (n-C14:1) | cytosol | - | COCH_RS00930 | -
Lysophospholipase L2 (2-acylglycerophosphoglycerol, n-C16:0) | 2-Acyl-sn-glycero-3-phosphoglycerol (n-C16:0) + H2O => Glycerophosphoglycerol + H+ + Hexadecanoate (n-C16:0) | cytosol | - | COCH_RS00930 | -
Lysophospholipase L2 (2-acylglycerophosphoglycerol, n-C16:1) | 2-Acyl-sn-glycero-3-phosphoglycerol (n-C16:1) + H2O => Glycerophosphoglycerol + H+ + Hexadecenoate (n-C16:1) | cytosol | - | COCH_RS00930 | -
Lysophospholipase L2 (2-acylglycerophosphoglycerol, n-C18:0) | 2-Acyl-sn-glycero-3-phosphoglycerol (n-C18:0) + H2O => Glycerophosphoglycerol + H+ + Octadecanoate (n-C18:0) | cytosol | - | COCH_RS00930 | -
Lysophospholipase L2 (2-acylglycerophosphoglycerol, n-C18:1) | 2-Acyl-sn-glycero-3-phosphoglycerol (n-C18:1) + H2O => Glycerophosphoglycerol + H+ + Octadecenoate (n-C18:1) | cytosol | - | COCH_RS00930 | -
Phosphatidylglycerol phosphate phosphatase (periplasm, n-C14:0) | H2O + Phosphatidylglycerophosphate (didodecanoyl, n-C12:0) => Phosphatidylglycerol (didodecanoyl, n-C12:0) + Phosphate | periplasm | 3.1.3.27 | - | -
Phospholipase A1 (phosphatidylglycerol, n-C12:0) (periplasm) | H2O + Phosphatidylglycerol (didodecanoyl, n-C12:0) => 2-Acyl-sn-glycero-3-phosphoglycerol (n-C12:0) + Dodecanoate (n-C12:0) + H+ | periplasm | - | COCH_RS10995 | -
Phosphatidylglycerol phosphate phosphatase (periplasm, n-C14:0) | H2O + Phosphatidylglycerophosphate (ditetradecanoyl, n-C14:0) => Phosphatidylglycerol (ditetradecanoyl, n-C14:0) + Phosphate | periplasm | - | - | -
Phospholipase A1 (phosphatidylglycerol, n-C14:0) (periplasm) | H2O + Phosphatidylglycerol (ditetradecanoyl, n-C14:0) => 2-Acyl-sn-glycero-3-phosphoglycerol (n-C14:0) + H+ + Tetradecanoate (n-C14:0) | periplasm | - | COCH_RS10995 | -
Phosphatidylglycerol phosphate phosphatase (periplasm, n-C14:1) | H2O + Phosphatidylglycerophosphate (ditetradec-7-enoyl, n-C14:1) => Phosphatidylglycerol (ditetradec-7-enoyl, n-C14:1) + Phosphate | periplasm | - | - | -
Phospholipase A1 (phosphatidylglycerol, n-C14:1) (periplasm) | H2O + Phosphatidylglycerol (ditetradec-7-enoyl, n-C14:1) => 2-Acyl-sn-glycero-3-phosphoglycerol (n-C14:1) + H+ + Tetradecenoate (n-C14:1) | periplasm | - | COCH_RS10995 | -
Phosphatidylglycerol phosphate phosphatase (periplasm, n-C16:0) | H2O + Phosphatidylglycerophosphate (dihexadecanoyl, n-C16:0) => Phosphatidylglycerol (dihexadecanoyl, n-C16:0) + Phosphate | periplasm | 3.1.3.27 | - | -
Phospholipase A1 (phosphatidylglycerol, n-C16:0) (periplasm) | H2O + Phosphatidylglycerol (dihexadecanoyl, n-C16:0) => 2-Acyl-sn-glycero-3-phosphoglycerol (n-C16:0) + H+ + Hexadecanoate (n-C16:0) | periplasm | - | COCH_RS10995 | -
Phosphatidylglycerol phosphate phosphatase (periplasm, n-C16:1) | H2O + Phosphatidylglycerophosphate (dihexadec-9-enoyl, n-C16:1) => Phosphatidylglycerol (dihexadec-9-enoyl, n-C16:1) + Phosphate | periplasm | 3.1.3.27 | - | -
Phospholipase A1 (phosphatidylglycerol, n-C16:1) (periplasm) | H2O + Phosphatidylglycerol (dihexadec-9-enoyl, n-C16:1) => 2-Acyl-sn-glycero-3-phosphoglycerol (n-C16:1) + H+ + Hexadecenoate (n-C16:1) | periplasm | - | COCH_RS10995 | -
Phosphatidylglycerol phosphate phosphatase (periplasm, n-C18:0) | H2O + Phosphatidylglycerophosphate (dioctadecanoyl, n-C18:0) => Phosphatidylglycerol (dioctadecanoyl, n-C18:0) + Phosphate | periplasm | 3.1.3.27 | - | -
Phospholipase A1 (phosphatidylglycerol, n-C18:0) (periplasm) | H2O + Phosphatidylglycerol (dioctadecanoyl, n-C18:0) => 2-Acyl-sn-glycero-3-phosphoglycerol (n-C18:0) + H+ + Octadecanoate (n-C18:0) | periplasm | - | COCH_RS10995 | -
Phosphatidylglycerol phosphate phosphatase (periplasm, n-C18:1) | H2O + Phosphatidylglycerophosphate (dioctadec-11-enoyl, n-C18:1) => Phosphatidylglycerol (dioctadec-11-enoyl, n-C18:1) + Phosphate | periplasm | 3.1.3.27 | - | -
Phospholipase A1 (phosphatidylglycerol, n-C18:1) (periplasm) | H2O + Phosphatidylglycerol (dioctadec-11-enoyl, n-C18:1) => 2-Acyl-sn-glycero-3-phosphoglycerol (n-C18:1) + H+ + Octadecenoate (n-C18:1) | periplasm | - | COCH_RS10995 | -
Phospholipase A1 (phosphatidate, n-C12:0) (periplasm) | H2O + 1,2-didodecanoyl-sn-glycerol 3-phosphate => 2-dodecanoyl-sn-glycerol 3-phosphate + Dodecanoate (n-C12:0) | periplasm | 3.1.1.32 | COCH_RS10995 | -
Phospholipase A1 (phosphatidate, n-C14:0) (periplasm) | H2O + 1,2-ditetradecanoyl-sn-glycerol 3-phosphate => 2-tetradecanoyl-sn-glycerol 3-phosphate + Tetradecanoate (n-C14:0) | periplasm | 3.1.1.32 | COCH_RS10995 | -
Phospholipase A1 (phosphatidate, n-C14:1) (periplasm) | H2O + 1,2-ditetradec-7-enoyl-sn-glycerol 3-phosphate => 2-tetradec-7-enoyl-sn-glycerol 3-phosphate + Tetradecenoate (n-C14:1) | periplasm | 3.1.1.32 | COCH_RS10995 | -
Phospholipase A1 (phosphatidate, n-C16:0) (periplasm) | H2O + 1,2-dihexadecanoyl-sn-glycerol 3-phosphate => 2-hexadecanoyl-sn-glycerol 3-phosphate + Hexadecanoate (n-C16:0) | periplasm | 3.1.1.32 | COCH_RS10995 | -
Phospholipase A1 (phosphatidate, n-C16:1) (periplasm) | H2O + 1,2-dihexadec-9-enoyl-sn-glycerol 3-phosphate => 2-hexadec-9-enoyl-sn-glycerol 3-phosphate + Hexadecenoate (n-C16:1) | periplasm | - | COCH_RS10995 | -
Phospholipase A1 (phosphatidate, n-C18:0) (periplasm) | H2O + 1,2-dioctadecanoyl-sn-glycerol 3-phosphate => 2-octadecanoyl-sn-glycerol 3-phosphate + Octadecanoate (n-C18:0) | periplasm | 3.1.1.32 | COCH_RS10995 | -
Phospholipase A1 (phosphatidate, n-C18:1) (periplasm) | H2O + 1,2-dioctadec-11-enoyl-sn-glycerol 3-phosphate => 2-octadec-11-enoyl-sn-glycerol 3-phosphate + Octadecenoate (n-C18:1) | periplasm | - | COCH_RS10995 | -
Phospholipase A1 (phosphatidylethanolamine, n-C12:0) (periplasm) | H2O + Phosphatidylethanolamine (didodecanoyl, n-C12:0) => 2-Acyl-sn-glycero-3-phosphoethanolamine (n-C12:0) + Dodecanoate (n-C12:0) + H+ | periplasm | - | COCH_RS10995 | -
Phospholipase A1 (phosphatidylethanolamine, n-C14:0) (periplasm) | H2O + Phosphatidylethanolamine (ditetradecanoyl, n-C14:0) => 2-Acyl-sn-glycero-3-phosphoethanolamine (n-C14:0) + H+ + Tetradecanoate (n-C14:0) | periplasm | - | COCH_RS10995 | -
Phospholipase A1 (phosphatidylethanolamine, n-C14:1) (periplasm) | H2O + Phosphatidylethanolamine (ditetradec-7-enoyl, n-C14:1) => 2-Acyl-sn-glycero-3-phosphoethanolamine (n-C14:1) + H+ + Tetradecenoate (n-C14:1) | periplasm | - | COCH_RS10995 | -
Phospholipase A1 (phosphatidylethanolamine, n-C16:0) (periplasm) | H2O + Phosphatidylethanolamine (dihexadecanoyl, n-C16:0) => 2-Acyl-sn-glycero-3-phosphoethanolamine (n-C16:0) + H+ + Hexadecanoate (n-C16:0) | periplasm | 3.1.1.32 | COCH_RS10995 | -
Phospholipase A1 (phosphatidylethanolamine, n-C16:1) (periplasm) | H2O + Phosphatidylethanolamine (dihexadec-9enoyl, n-C16:1) => 2-Acyl-sn-glycero-3-phosphoethanolamine (n-C16:1) + H+ + Hexadecenoate (n-C16:1) | periplasm | - | COCH_RS10995 | -
Phospholipase A1 (phosphatidylethanolamine, n-C18:0) (periplasm) | H2O + Phosphatidylethanolamine (dioctadecanoyl, n-C18:0) => 2-Acyl-sn-glycero-3-phosphoethanolamine (n-C18:0) + H+ + Octadecanoate (n-C18:0) | periplasm | 3.1.1.32 | COCH_RS10995 | -
Phospholipase A1 (phosphatidylethanolamine, n-C18:1) (periplasm) | H2O + Phosphatidylethanolamine (dioctadec-11-enoyl, n-C18:1) => 2-Acyl-sn-glycero-3-phosphoethanolamine (n-C18:1) + H+ + Octadecenoate (n-C18:1) | periplasm | - | COCH_RS10995 | -

Subsystem: Glycerophospholipid metabolism